One subsystem of Aliivibrio_sp_A37_bc81_testmultiplegenomes (TheMEMOLab/SalmonMicrobialGenomeAtlas_SMGA), a genome-scale metabolic model of an organism or community that the file does not name: 5 reactions and 10 genes.

reaction | equation | compartment | EC | gene rule | PMID
Acetoacetyl Coenzyme A:Acetate Coa-Transferase | Acetoacetate + ATP + Coenzyme A → Acetoacetyl-CoA + AMP + Diphosphate | cytosol | 6.2.1.16 | Aliivibrio_sp._A37_bc81__testmultiplegenomes.RAST.CDS.2601 or Aliivibrio_sp._A37_bc81__testmultiplegenomes.RAST.CDS.1745 or Aliivibrio_sp._A37_bc81__testmultiplegenomes.RAST.CDS.1736 or Aliivibrio_sp._A37_bc81__testmultiplegenomes.RAST.CDS.1198 | -
Acylyl-CoA reductase | proton + Nicotinamide adenine dinucleotide phosphate - reduced + acryloyl-CoA(4-) ⇌ Nicotinamide adenine dinucleotide phosphate + Propanoyl-CoA | cytosol | - | Aliivibrio_sp._A37_bc81__testmultiplegenomes.RAST.CDS.2066 | -
Phosphate acetyltransferase | hydrogenphosphate + Propanoyl-CoA → Coenzyme A + Propanoyl phosphate | cytosol | 2.3.1.222, 2.3.1.8 | Aliivibrio_sp._A37_bc81__testmultiplegenomes.RAST.CDS.220 | -
2-Methylisocitrate Dehydratase | (Z)-but-2-ene-1,2,3-tricarboxylate + Water ⇌ (2S,3R)-3-hydroxybutane-1,2,3-tricarboxylate | cytosol | 4.2.1.99 | Aliivibrio_sp._A37_bc81__testmultiplegenomes.RAST.CDS.1642 | -
2-Oxobutanoate formate lyase | 2-Oxobutanoate + Coenzyme A → Formate + Propanoyl-CoA | cytosol | 2.3.1, 2.3.1.54 | Aliivibrio_sp._A37_bc81__testmultiplegenomes.RAST.CDS.3930 or Aliivibrio_sp._A37_bc81__testmultiplegenomes.RAST.CDS.1072 or Aliivibrio_sp._A37_bc81__testmultiplegenomes.RAST.CDS.3929 | -

Subsystem: Propanoate metabolism